A KEGG organism pathway
Organism: Pseudomonas aeruginosa c7447m (Prokaryotes > Bacteria > other Gammaproteobacteria > Pseudomonas)
Derived from the reference map by orthology, which does not show that the pathway is active here.

## Genes
recJ (M802_3845): single-stranded-DNA-specific exonuclease RecJ [K07462; EC 3.1.-.-]
ssb (M802_4362): single-stranded DNA-binding protein [K03111]
recF (M802_3): DNA replication and repair RecF family protein [K03629]
recO (M802_795): DNA repair protein RecO [K03584]
recR (M802_1573): recombination protein RecR [K06187]
recA (M802_3738): protein RecA [K03553]
polA (M802_5678): DNA polymerase I [K02335; EC 2.7.7.7]
ruvA (M802_996): Holliday junction DNA helicase RuvA [K03550]
ruvB (M802_997): Holliday junction DNA helicase RuvB [K03551; EC 5.6.2.4]
ruvC (M802_995): crossover junction endodeoxyribonuclease RuvC [K01159; EC 3.1.21.10]
recG (M802_5523): ATP-dependent DNA helicase RecG [K03655; EC 5.6.2.4]
recB (M802_4423): exodeoxyribonuclease V, beta subunit [K03582; EC 3.1.11.5]
recC (M802_4424): exodeoxyribonuclease V, gamma subunit [K03583; EC 3.1.11.5]
recD (M802_4422): exodeoxyribonuclease V, alpha subunit [K03581; EC 3.1.11.5]
dnaE (M802_3761): DNA polymerase III, alpha subunit [K02337; EC 2.7.7.7]
dnaN (M802_2): DNA polymerase III, beta subunit [K02338; EC 2.7.7.7]
dnaX (M802_1571): DNA polymerase III, subunit gamma and tau [K02343; EC 2.7.7.7]
holA (M802_4117): DNA polymerase III, delta subunit [K02340; EC 2.7.7.7]
holB (M802_3063): DNA polymerase III, delta' subunit [K02341; EC 2.7.7.7]
dnaQ (M802_1869): DNA polymerase III, epsilon subunit [K02342; EC 2.7.7.7]
M802_3342: exonuclease family protein [K02342; EC 2.7.7.7]
M802_3956: DNA polymerase III chi subunit, HolC family protein [K02339; EC 2.7.7.7]
priA (M802_5221): primosomal protein N' [K04066; EC 5.6.2.4]
M802_2806: tyrosine kinase family protein [K04067]

Name of this pathway: Homologous recombination - Pseudomonas aeruginosa c7447m
KEGG pathway paec03440
Class: Genetic Information Processing > Replication and repair
